aerobic respiration I (cytochrome c) in an organism or community that the file does not name
Subsystem of input (galaxyproject/tools-iuc), a genome-scale metabolic model of an organism or community that the file does not name. It holds 8 reactions and 16 genes.
The model file names no subsystems; reactions are grouped by the subsystem or pathway that their identifiers have in BiGG, VMH, KEGG or MetaCyc, so a group may be only a fragment of its pathway.

1. NADH:ubiquinone oxidoreductase, EC 1.6.5.9
   NADH + H+ + Q -> NAD + QH2  (cytosol)
   Genes: (sp_P0AFC3_NUOA_ECOLI or sp_P0AFD6_NUOI_ECOLI) and sp_P0AFC7_NUOB_ECOLI and sp_P0AFD1_NUOE_ECOLI and sp_P0AFD4_NUOH_ECOLI and sp_P0AFE0_NUOJ_ECOLI and sp_P0AFE8_NUOM_ECOLI and sp_P31979_NUOF_ECOLI and sp_P33599_NUOCD_ECOLI and sp_P33602_NUOG_ECOLI and sp_P33607_NUOL_ECOLI

2. fumarate reductase, EC 1.3.5.1
   Fumarate + Menaquinol 8 -> Succinate + Menaquinone 8  (cytosol)
   Genes: (sp_P00363_FRDA_ECOLI or sp_P0AC41_SDHA_ECOLI or sp_P0AC47_FRDB_ECOLI) and sp_P0A8Q0_FRDC_ECOLI and sp_P0A8Q3_FRDD_ECOLI

3. fumarate reductase complex (i.e. FRD, involved in anaerobic respiration, repressed in aerobic respiration), EC 1.3.5.1
   Succinate + Ubiquinone-8 -> Fumarate + Ubiquinol-8  (cytosol)
   Genes: (sp_P00363_FRDA_ECOLI or sp_P0AC41_SDHA_ECOLI or sp_P0AC47_FRDB_ECOLI) and sp_P0A8Q0_FRDC_ECOLI and sp_P0A8Q3_FRDD_ECOLI

4. fumarate reductase, EC 1.3.5.1
   Fumarate + 2-Demethylmenaquinol 8 -> Succinate + 2-Demethylmenaquinone 8  (cytosol)
   Genes: (sp_P00363_FRDA_ECOLI or sp_P0AC41_SDHA_ECOLI or sp_P0AC47_FRDB_ECOLI) and sp_P0A8Q0_FRDC_ECOLI and sp_P0A8Q3_FRDD_ECOLI

5. Succinic dehydrogenase, EC 1.3.5.1
   Succinate + Ubiquinone-6 -> Fumarate + Ubiquinol-6  (cytosol)
   Genes: (sp_P00363_FRDA_ECOLI or sp_P0AC41_SDHA_ECOLI or sp_P0AC47_FRDB_ECOLI) and sp_P0A8Q0_FRDC_ECOLI and sp_P0A8Q3_FRDD_ECOLI

6. fumarate reductase, EC 1.3.5.1
   Fumarate + Menaquinol6 -> Succinate + Menaquinone6  (cytosol)
   Genes: (sp_P00363_FRDA_ECOLI or sp_P0AC41_SDHA_ECOLI or sp_P0AC47_FRDB_ECOLI) and sp_P0A8Q0_FRDC_ECOLI and sp_P0A8Q3_FRDD_ECOLI

7. succinate dehydrogenase (menaquinol 7:0 proton), EC 1.3.5.1
   Fumarate [cytosol] + mql7 [extracellular space] <-> Succinate [cytosol] + Menaquinone 7 [extracellular space]
   Genes: (sp_P00363_FRDA_ECOLI or sp_P0AC41_SDHA_ECOLI or sp_P0AC47_FRDB_ECOLI) and sp_P0A8Q0_FRDC_ECOLI and sp_P0A8Q3_FRDD_ECOLI

8. succinate dehydrogenase (methylmenaquinol 7: 0proton), EC 1.3.5.1
   Fumarate [cytosol] + methymenaquinol 7 [extracellular space] -> Succinate [cytosol] + methylmenaquinone 7 [extracellular space]
   Genes: (sp_P00363_FRDA_ECOLI or sp_P0AC41_SDHA_ECOLI or sp_P0AC47_FRDB_ECOLI) and sp_P0A8Q0_FRDC_ECOLI and sp_P0A8Q3_FRDD_ECOLI

Genes: sp_P0AFC3_NUOA_ECOLI, sp_P0AFD6_NUOI_ECOLI, sp_P0AFC7_NUOB_ECOLI, sp_P0AFD1_NUOE_ECOLI, sp_P0AFD4_NUOH_ECOLI, sp_P0AFE0_NUOJ_ECOLI, sp_P0AFE8_NUOM_ECOLI, sp_P31979_NUOF_ECOLI, sp_P33599_NUOCD_ECOLI, sp_P33602_NUOG_ECOLI, sp_P33607_NUOL_ECOLI, sp_P00363_FRDA_ECOLI, sp_P0AC41_SDHA_ECOLI, sp_P0AC47_FRDB_ECOLI, sp_P0A8Q0_FRDC_ECOLI, sp_P0A8Q3_FRDD_ECOLI